The Consensus Genome-Scale Metabolic Model of Yeast (hongzhonglu/digital_cell_course): Steroid biosynthesis
Organism: Saccharomyces cerevisiae S288C
29 reactions and 15 genes.

1. acyl-CoA:sterol acyltransferase (oleoyl-CoA:episterol), ER membrane (r_0126), EC 2.3.1.26
   oleoyl-CoA + episterol <-> CoA + episteryl oleate  (endoplasmic reticulum membrane)
   Genes: ARE1 [YCR048W]
   Evidence: PMID 10672016

2. acyl-CoA:sterol acyltransferase (oleoyl-CoA:ergosterol), ER membrane (r_0127), EC 2.3.1.26
   oleoyl-CoA + ergosterol -> CoA + ergosteryl oleate  (endoplasmic reticulum membrane)
   Genes: ARE1 [YCR048W] or ARE2 [YNR019W]
   Evidence: PMID 10672016
   Note: rxnDirection curated (PR #227)

3. acyl-CoA:sterol acyltransferase (oleoyl-CoA:fecosterol), ER membrane (r_0128), EC 2.3.1.26
   oleoyl-CoA + fecosterol <-> CoA + fecosteryl oleate  (endoplasmic reticulum membrane)
   Genes: ARE1 [YCR048W]
   Evidence: PMID 10672016

4. acyl-CoA:sterol acyltransferase (oleoyl-CoA:lanosterol), ER membrane (r_0129), EC 2.3.1.26
   oleoyl-CoA + lanosterol -> CoA + lanosteryl oleate  (endoplasmic reticulum membrane)
   Genes: ARE1 [YCR048W]
   Evidence: PMID 10672016
   Note: rxnDirection curated (PR #227)

5. acyl-CoA:sterol acyltransferase (oleoyl-CoA:zymosterol), ER membrane (r_0130), EC 2.3.1.26
   oleoyl-CoA + zymosterol <-> CoA + zymosteryl oleate  (endoplasmic reticulum membrane)
   Genes: ARE1 [YCR048W]
   Evidence: PMID 10672016

6. acyl-CoA:sterol acyltransferase (palmitoleoyl-CoA:episterol), ER membrane (r_0131), EC 2.3.1.26
   palmitoleoyl-CoA(4-) + episterol <-> CoA + episteryl palmitoleate  (endoplasmic reticulum membrane)
   Genes: ARE1 [YCR048W]
   Evidence: PMID 10672016

7. acyl-CoA:sterol acyltransferase (palmitoleoyl-CoA:ergosterol), ER membrane (r_0132), EC 2.3.1.26
   palmitoleoyl-CoA(4-) + ergosterol <-> CoA + ergosteryl palmitoleate  (endoplasmic reticulum membrane)
   Genes: ARE1 [YCR048W] or ARE2 [YNR019W]
   Evidence: PMID 10672016

8. acyl-CoA:sterol acyltransferase (palmitoleoyl-CoA:fecosterol), ER membrane (r_0133), EC 2.3.1.26
   palmitoleoyl-CoA(4-) + fecosterol <-> CoA + fecosteryl palmitoleate  (endoplasmic reticulum membrane)
   Genes: ARE1 [YCR048W]
   Evidence: PMID 10672016

9. acyl-CoA:sterol acyltransferase (palmitoleoyl-CoA:lanosterol), ER membrane (r_0134), EC 2.3.1.26
   palmitoleoyl-CoA(4-) + lanosterol <-> CoA + lanosteryl palmitoleate  (endoplasmic reticulum membrane)
   Genes: ARE1 [YCR048W]
   Evidence: PMID 10672016

10. acyl-CoA:sterol acyltransferase (palmitoleoyl-CoA:zymosterol), ER membrane (r_0135), EC 2.3.1.26
   palmitoleoyl-CoA(4-) + zymosterol <-> CoA + zymosteryl palmitoleate  (endoplasmic reticulum membrane)
   Genes: ARE1 [YCR048W]
   Evidence: PMID 10672016

11. C-s24 sterol reductase (r_0244), EC 1.3.1.71
   ergosta-5,7,22,24(28)-tetraen-3beta-ol + H+ + NADPH -> ergosterol + NADP(+)  (endoplasmic reticulum)
   Genes: ERG4 [YGL012W]

12. lanosterol synthase (r_0698), EC 5.4.99.7
   (S)-2,3-epoxysqualene -> lanosterol  (cytoplasm)
   Genes: ERG7 [YHR072W]

13. cytochrome P450 lanosterol 14-alpha-demethylase (NADP) (r_0317), EC 1.14.13.70, 1.6.2.4
   2 H+ + lanosterol + 3 NADPH + 3 oxygen -> 4,4-dimethyl-5alpha-cholesta-8,14,24-trien-3beta-ol + formate + 4 H2O + 3 NADP(+)  (cytoplasm)
   Genes: ERG11 [YHR007C] and NCP1 [YHR042W]
   Evidence: PMID 10622712

14. C-14 sterol reductase (r_0231), EC 1.3.1.70
   4,4-dimethyl-5alpha-cholesta-8,14,24-trien-3beta-ol + H+ + NADPH -> 14-demethyllanosterol + NADP(+)  (cytoplasm)
   Genes: ERG24 [YNL280C]

15. C-4 sterol methyl oxidase (4,4-dimethylzymosterol) (r_0241), EC 1.14.13.72
   14-demethyllanosterol [cytoplasm] + 5 H+ [cytoplasm] + 3 oxygen [cytoplasm] + 6 Ferrocytochrome b5 [endoplasmic reticulum membrane] -> 4beta-methylzymosterol-4alpha-carboxylic acid [cytoplasm] + 4 H2O [cytoplasm] + 6 Ferricytochrome b5 [endoplasmic reticulum membrane]
   Genes: ERG25 [YGR060W]
   Note: model.S(601,217) curated (PR #222)

16. C-3 sterol dehydrogenase (4-methylzymosterol) (r_0235), EC 1.1.1.170
   4beta-methylzymosterol-4alpha-carboxylic acid + NAD -> 3-dehydro-4-methylzymosterol + CO2 + NADH  (cytoplasm)
   Genes: ERG26 [YGL001C]
   Note: model.S(601,211) curated (PR #222)

17. C-3 sterol keto reductase (4-methylzymosterol) (r_0236), EC 1.1.1.270
   3-dehydro-4-methylzymosterol + H+ + NADPH -> 4alpha-methylzymosterol + NADP(+)  (cytoplasm)
   Genes: ERG27 [YLR100W]

18. C-4 methyl sterol oxidase (r_0238), EC 1.14.13.72
   4alpha-methylzymosterol + H+ + NADPH + oxygen -> H2O + NADP(+) + zymosterol intermediate 1a  (cytoplasm)
   Genes: ERG25 [YGR060W]

19. C-3 sterol dehydrogenase (r_0234), EC 1.1.1.170
   NADP(+) + zymosterol intermediate 1c -> CO2 + NADPH + zymosterol intermediate 2  (cytoplasm)
   Genes: ERG26 [YGL001C]
   Evidence: PMID 22194828
   Note: model.S(601,210) curated (PR #222)

20. C-3 sterol keto reductase (zymosterol) (r_0237), EC 1.1.1.270
   H+ + NADPH + zymosterol intermediate 2 -> NADP(+) + zymosterol  (cytoplasm)
   Genes: ERG27 [YLR100W]

21. S-adenosyl-methionine delta-24-sterol-c-methyltransferase (r_0986), EC 2.1.1.41
   S-adenosyl-L-methionine + zymosterol -> fecosterol + H+ + S-adenosyl-L-homocysteine  (cytoplasm)
   Genes: ERG6 [YML008C]

22. C-8 sterol isomerase (r_0243), EC 5.-.-.-
   fecosterol -> episterol  (cytoplasm)
   Genes: ERG2 [YMR202W]

23. C-5 sterol desaturase (r_0242), EC 1.14.19.20
   episterol + H+ + NADPH + oxygen -> ergosta-5,7,24(28)-trien-3beta-ol + 2 H2O + NADP(+)  (cytoplasm)
   Genes: ERG3 [YLR056W]

24. cholestenol delta-isomerase, lumped reaction (r_1682)
   oxygen + S-adenosyl-L-methionine + zymosterol -> ergosta-5,7,22,24(28)-tetraen-3beta-ol + H+ + 2 H2O + S-adenosyl-L-homocysteine  (cytoplasm)

25. C-4 methyl sterol oxidase (r_0239), EC 1.14.13.72
   H+ + NADPH + oxygen + zymosterol intermediate 1a -> 2 H2O + NADP(+) + zymosterol intermediate 1b  (cytoplasm)
   Genes: ERG25 [YGR060W]

26. C-4 methyl sterol oxidase (r_0240), EC 1.14.13.72
   NADPH + oxygen + zymosterol intermediate 1b -> H2O + NADP(+) + zymosterol intermediate 1c  (cytoplasm)
   Genes: ERG25 [YGR060W]
   Evidence: PMID 22194828
   Note: model.S(601,216) curated (PR #222)

27. squalene epoxidase (NAD) (r_1010), EC 1.14.14.17
   H+ + NADH + oxygen + squalene -> (S)-2,3-epoxysqualene + H2O + NAD  (endoplasmic reticulum)
   Genes: ERG1 [YGR175C]
   Evidence: PMID 10622712

28. squalene epoxidase (NADP) (r_1011), EC 1.14.14.17
   H+ + NADPH + oxygen + squalene -> (S)-2,3-epoxysqualene + H2O + NADP(+)  (endoplasmic reticulum)
   Genes: ERG1 [YGR175C]
   Evidence: PMID 10622712

29. squalene synthase (r_1012), EC 2.5.1.21
   2 farnesyl diphosphate + H+ + NADPH -> 2 diphosphate + NADP(+) + squalene  (cytoplasm)
   Genes: ERG9 [YHR190W]